A KEGG organism pathway
Organism: Staphylococcus lugdunensis N920143 (Prokaryotes > Bacteria > Bacilli > Staphylococcus)
Projected from a reference pathway through KEGG orthologs, so not all of it need apply to this organism.

## Reaction sequence 1
Step 1: Sulfate => Adenylyl sulfate. ATP + Sulfate <=> Diphosphate + Adenylyl sulfate (R00529, EC 2.7.7.4). Catalysed by sulfate adenylyltransferase: SLUG_03560.
Step 2: Adenylyl sulfate => 3'-Phosphoadenylyl sulfate. ATP + Adenylyl sulfate <=> ADP + 3'-Phosphoadenylyl sulfate (R00509, EC 2.7.1.25). Catalysed by adenylylsulfate kinase: SLUG_03570.
Step 3: 3'-Phosphoadenylyl sulfate => Sulfite. Thioredoxin + 3'-Phosphoadenylyl sulfate <=> Thioredoxin disulfide + Sulfite + Adenosine 3',5'-bisphosphate (R02021, EC 1.8.4.8). Catalysed by phosphoadenosine phosphosulfate reductase: cysH (SLUG_03500).
Step 4: Sulfite => Hydrogen sulfide. Hydrogen sulfide + 3 NADP+ + 3 H2O <=> Sulfite + 3 NADPH + 3 H+ (R00858, EC 1.8.1.2). Catalysed by sulfite reductase (NADPH) flavoprotein alpha-component: cysJ (SLUG_03510); sulfite reductase (NADPH) hemoprotein beta-component: SLUG_03520.

## Further reactions
  Hydrogen sulfide => L-Cysteine. O-Acetyl-L-serine + Hydrogen sulfide <=> L-Cysteine + Acetate (R00897, EC 2.5.1.47). Catalysed by cysteine synthase: SLUG_22950.

## Other genes on the map
  saeQ (SLUG_01190): thiosulfate dehydrogenase (quinone) large subunit [K16937; EC 1.8.5.2]

Name of this pathway: Sulfur cycle - Staphylococcus lugdunensis N920143
KEGG pathway sln01320
Class: Pathway map

## Modules complete in this genome
  Cysteine biosynthesis, serine => cysteine (M00021)
  Assimilatory sulfate reduction, sulfate => H2S (M00176)
